Staphylococcus_aureus_subsp._aureus_USA300_SEED_model (yw595/SEED): Reactions with no subsystem (part 2 of 4)
Organism: Staphylococcus aureus subsp. aureus USA300
601 reactions and 239 genes.

139. Isobranched phosphatidylethanolamine synthesis
   0.0003477 Diisoheptadecanoylphosphatidylethanolamine + 0.0003937 Diisotetradecanoylphosphatidylethanolamine + 0.0003771 Diisopentadecanoylphosphatidylethanolamine + 0.0003618 Diisohexadecanoylphosphatidylethanolamine <=> Isobranched phosphatidylethanolamine  (cytosol)
   Genes: UNIVERSAL

140. isoheptadecanoyl-glycerol-3-phosphate O-acyltransferase, EC 2.3.1.15
   Glycerol-3-phosphate + fa11coa => CoA + 1-isoheptadecanoyl-sn-glycerol 3-phosphate  (cytosol)
   Genes: peg.1159 and peg.462

141. stearyl-ACP:[acyl-carrier-protein] transferase, EC 2.3.1.3
   CoA + Octodecanoyl-ACP <=> strcoa + ACP  (cytosol)
   Genes: peg.463

142. stearoyl-1-acylglycerol-3-phosphate O-acyltransferase, EC 2.3.1.51
   strcoa + 1-octadecanoyl-sn-glycerol 3-phosphate => CoA + 1,2-dioctadecanoyl-sn-glycerol 3-phosphate  (cytosol)
   Genes: peg.1013

143. CDP-diacylglycerol synthetase (n-C18:0), EC 2.7.7.41
   CTP + 1,2-dioctadecanoyl-sn-glycerol 3-phosphate <=> PPi + CDP-1,2-dioctadecanoylglycerol  (cytosol)
   Genes: peg.566

144. diacylglycerol kinase (n-C18:0), EC 2.7.1.107
   ATP + 1,2-Diacyl-sn-glycerol dioctadecanoyl <=> ADP + 1,2-dioctadecanoyl-sn-glycerol 3-phosphate  (cytosol)
   Genes: peg.146

145. stearoyl-glycerol-3-phosphate O-acyltransferase, EC 2.3.1.15
   Glycerol-3-phosphate + strcoa => CoA + 1-octadecanoyl-sn-glycerol 3-phosphate  (cytosol)
   Genes: peg.1159 and peg.462

146. Lysophospholipase L1 (2-acylglycerophosphotidate, n-C18:0) (periplasm), EC 3.1.1.5
   H2O + 1-octadecanoyl-sn-glycerol 3-phosphate <=> H+ + Glycerol-3-phosphate + ocdca  (cytosol)
   Genes: (peg.1203) or (peg.822) or (peg.741)

147. Phosphatidylglycerol synthase (n-C16:0), EC 2.7.8.5
   Glycerol-3-phosphate + CDP-1,2-dihexadecanoylglycerol <=> CMP + Phosphatidylglycerophosphate dihexadecanoyl  (cytosol)
   Genes: peg.678

148. glycerol-3-phosphate acyltransferase (C14:1), EC 2.3.1.15
   Glycerol-3-phosphate + Tetradecenoyl-ACP => ACP + 1-tetradec-7-enoyl-sn-glycerol 3-phosphate  (cytosol)
   Genes: peg.1159 and peg.462

149. 1-tetradec-7-enoyl-sn-glycerol 3-phosphate O-acyltransferase (n-C14:1), EC 2.3.1.51
   Tetradecenoyl-ACP + 1-tetradec-7-enoyl-sn-glycerol 3-phosphate => ACP + 1,2-ditetradec-7-enoyl-sn-glycerol 3-phosphate  (cytosol)
   Genes: peg.1013

150. diacylglycerol kinase (n-C14:1), EC 2.7.1.107
   ATP + 1,2-Diacyl-sn-glycerol ditetradec-7-enoyl <=> ADP + 1,2-ditetradec-7-enoyl-sn-glycerol 3-phosphate  (cytosol)
   Genes: peg.146

151. CDP-diacylglycerol synthetase (n-C14:1), EC 2.7.7.41
   CTP + 1,2-ditetradec-7-enoyl-sn-glycerol 3-phosphate <=> PPi + CDP-1,2-ditetradec-7-enoylglycerol  (cytosol)
   Genes: peg.566

152. Phosphatidylglycerol synthase (n-C14:1), EC 2.7.8.5
   Glycerol-3-phosphate + CDP-1,2-ditetradec-7-enoylglycerol <=> CMP + Phosphatidylglycerophosphate ditetradec-7-enoyl  (cytosol)
   Genes: peg.678

153. Lysophospholipase L1 (2-acylglycerophosphotidate, n-C14:1) (periplasm), EC 3.1.1.5
   H2O + 1-tetradec-7-enoyl-sn-glycerol 3-phosphate <=> H+ + Glycerol-3-phosphate + tetradecenoate  (cytosol)
   Genes: (peg.1203) or (peg.822) or (peg.741)

154. glycerol-3-phosphate acyltransferase (C12:0), EC 2.3.1.15
   Glycerol-3-phosphate + Dodecanoyl-ACP => ACP + 1-dodecanoyl-sn-glycerol 3-phosphate  (cytosol)
   Genes: peg.1159 and peg.462

155. 1-tetradecanoyl-sn-glycerol 3-phosphate O-acyltransferase (n-C12:0), EC 2.3.1.51
   Dodecanoyl-ACP + 1-dodecanoyl-sn-glycerol 3-phosphate => ACP + 1,2-didodecanoyl-sn-glycerol 3-phosphate  (cytosol)
   Genes: peg.1013

156. diacylglycerol kinase (n-C12:0), EC 2.7.1.107
   ATP + 1,2-Diacyl-sn-glycerol didodecanoyl <=> ADP + 1,2-didodecanoyl-sn-glycerol 3-phosphate  (cytosol)
   Genes: peg.146

157. CDP-diacylglycerol synthetase (n-C12:0), EC 2.7.7.41
   CTP + 1,2-didodecanoyl-sn-glycerol 3-phosphate <=> PPi + CDP-1,2-didodecanoylglycerol  (cytosol)
   Genes: peg.566

158. Phosphatidylglycerol synthase (n-C16:1), EC 2.7.8.5
   Glycerol-3-phosphate + CDP-1,2-dihexadec-9-enoylglycerol <=> CMP + Phosphatidylglycerophosphate dihexadec-9-enoyl  (cytosol)
   Genes: peg.678

159. Lysophospholipase L2 (2-acylglycerophosphotidate, n-C14:1), EC 3.1.1.5
   H2O + 2-tetradec-7-enoyl-sn-glycerol 3-phosphate <=> H+ + Glycerol-3-phosphate + tetradecenoate  (cytosol)
   Genes: (peg.1203) or (peg.822) or (peg.741)

160. glycerol-3-phosphate acyltransferase (C18:0), EC 2.3.1.15
   Glycerol-3-phosphate + Octadecanoyl-ACP => ACP + 1-octadecanoyl-sn-glycerol 3-phosphate  (cytosol)
   Genes: peg.1159 and peg.462

161. 1-octadecanoyl-sn-glycerol 3-phosphate O-acyltransferase (n-C18:0), EC 2.3.1.51
   Octadecanoyl-ACP + 1-octadecanoyl-sn-glycerol 3-phosphate => ACP + 1,2-dioctadecanoyl-sn-glycerol 3-phosphate  (cytosol)
   Genes: peg.1013

162. glycerol-3-phosphate transport in via proton symport
   H+ [extracellular] + Glycerol-3-phosphate [extracellular] <=> H+ [cytosol] + Glycerol-3-phosphate [cytosol]
   Genes: peg.68

163. Phosphatidylglycerol synthase (n-C18:1), EC 2.7.8.5
   Glycerol-3-phosphate + CDP-1,2-dioctadec-11-enoylglycerol <=> CMP + Phosphatidylglycerophosphate dioctadec-11-enoyl  (cytosol)
   Genes: peg.678

164. Lysophospholipase L2 (2-acylglycerophosphotidate, n-C12:0), EC 3.1.1.5
   H2O + 2-dodecanoyl-sn-glycerol 3-phosphate <=> H+ + Glycerol-3-phosphate + ddca  (cytosol)
   Genes: (peg.1203) or (peg.822) or (peg.741)

165. glycerol-3-phosphate acyltransferase (C16:1), EC 2.3.1.15
   Glycerol-3-phosphate + Hexadecenoyl-ACP => ACP + 1-hexadec-9-enoyl-sn-glycerol 3-phosphate  (cytosol)
   Genes: peg.1159 and peg.462

166. 1-hexadec-7-enoyl-sn-glycerol 3-phosphate O-acyltransferase (n-C16:1), EC 2.3.1.51
   Hexadecenoyl-ACP + 1-hexadec-9-enoyl-sn-glycerol 3-phosphate => ACP + 1,2-dihexadec-9-enoyl-sn-glycerol 3-phosphate  (cytosol)
   Genes: peg.1013

167. diacylglycerol kinase (n-C16:1), EC 2.7.1.107
   ATP + 1,2-Diacyl-sn-glycerol dihexadec-9-enoyl <=> ADP + 1,2-dihexadec-9-enoyl-sn-glycerol 3-phosphate  (cytosol)
   Genes: peg.146

168. CDP-diacylglycerol synthetase (n-C16:1), EC 2.7.7.41
   CTP + 1,2-dihexadec-9-enoyl-sn-glycerol 3-phosphate <=> PPi + CDP-1,2-dihexadec-9-enoylglycerol  (cytosol)
   Genes: peg.566

169. Lysophospholipase L2 (2-acylglycerophosphotidate, n-C16:1), EC 3.1.1.5
   H2O + 2-hexadec-9-enoyl-sn-glycerol 3-phosphate <=> H+ + Glycerol-3-phosphate + hexadecenoate  (cytosol)
   Genes: (peg.1203) or (peg.822) or (peg.741)

170. Lysophospholipase L1 (2-acylglycerophosphotidate, n-C18:1) (periplasm), EC 3.1.1.5
   H2O + 1-octadec-11-enoyl-sn-glycerol 3-phosphate <=> H+ + Glycerol-3-phosphate + octadecenoate  (cytosol)
   Genes: (peg.1203) or (peg.822) or (peg.741)

171. glycerol-3-phosphate acyltransferase (C18:1), EC 2.3.1.15
   Glycerol-3-phosphate + Octadecenoyl-ACP => ACP + 1-octadec-11-enoyl-sn-glycerol 3-phosphate  (cytosol)
   Genes: peg.1159 and peg.462

172. 1-octadec-7-enoyl-sn-glycerol 3-phosphate O-acyltransferase (n-C18:1), EC 2.3.1.51
   Octadecenoyl-ACP + 1-octadec-11-enoyl-sn-glycerol 3-phosphate => ACP + 1,2-dioctadec-11-enoyl-sn-glycerol 3-phosphate  (cytosol)
   Genes: peg.1013

173. CDP-diacylglycerol synthetase (n-C18:1), EC 2.7.7.41
   CTP + 1,2-dioctadec-11-enoyl-sn-glycerol 3-phosphate <=> PPi + CDP-1,2-dioctadec-11-enoylglycerol  (cytosol)
   Genes: peg.566

174. diacylglycerol kinase (n-C18:1), EC 2.7.1.107
   ATP + 1,2-Diacyl-sn-glycerol dioctadec-11-enoyl <=> ADP + 1,2-dioctadec-11-enoyl-sn-glycerol 3-phosphate  (cytosol)
   Genes: peg.146

175. Lysophospholipase L1 (2-acylglycerophosphoglycerol, n-C18:1) (periplasm), EC 3.1.1.5
   H2O + 1-Acyl-sn-glycero-3-phosphoglycerol octadec-11-enoyl <=> H+ + Glycerophosphoglycerol + octadecenoate  (cytosol)
   Genes: (peg.1203) or (peg.822) or (peg.741)

176. Lysophospholipase L1 (2-acylglycerophosphoglycerol, n-C16:1) (periplasm), EC 3.1.1.5
   H2O + 1-Acyl-sn-glycero-3-phosphoglycerol hexadec-9-enoyl <=> H+ + Glycerophosphoglycerol + hexadecenoate  (cytosol)
   Genes: (peg.1203) or (peg.822) or (peg.741)

177. Lysophospholipase L2 (2-acylglycerophosphoglycerol, n-C12:0), EC 3.1.1.5
   H2O + 2-Acyl-sn-glycero-3-phosphoglycerol dodecanoyl <=> H+ + ddca + Glycerophosphoglycerol  (cytosol)
   Genes: (peg.1203) or (peg.822) or (peg.741)

178. Lysophospholipase L2 (2-acylglycerophosphoethanolamine, n-C12:0), EC 3.1.1.5
   H2O + 2-Acyl-sn-glycero-3-phosphoethanolamine dodecanoyl <=> H+ + Glycerophosphoethanolamine + ddca  (cytosol)
   Genes: (peg.1203) or (peg.822) or (peg.741)

179. Lysophospholipase L2 (2-acylglycerophosphoethanolamine, n-C16:0), EC 3.1.1.5
   H2O + 2-Acyl-sn-glycero-3-phosphoethanolamine (n-C16:0) <=> H+ + Palmitate + Glycerophosphoethanolamine  (cytosol)
   Genes: (peg.1203) or (peg.822) or (peg.741)

180. Lysophospholipase L2 (2-acylglycerophosphoglycerol, n-C16:0), EC 3.1.1.5
   H2O + 2-Acyl-sn-glycero-3-phosphoglycerol hexadecanoyl <=> H+ + Palmitate + Glycerophosphoglycerol  (cytosol)
   Genes: (peg.1203) or (peg.822) or (peg.741)

181. Lysophospholipase L2 (2-acylglycerophosphoglycerol, n-C16:1), EC 3.1.1.5
   H2O + 2-Acyl-sn-glycero-3-phosphoglycerol hexadec-9-enoyl <=> H+ + Glycerophosphoglycerol + hexadecenoate  (cytosol)
   Genes: (peg.1203) or (peg.822) or (peg.741)

182. Lysophospholipase L2 (2-acylglycerophosphoglycerol, n-C14:1), EC 3.1.1.5
   H2O + 2-Acyl-sn-glycero-3-phosphoglycerol tetradec-7-enoyl <=> H+ + Glycerophosphoglycerol + tetradecenoate  (cytosol)
   Genes: (peg.1203) or (peg.822) or (peg.741)

183. Lysophospholipase L1 (2-acylglycerophosphoglycerol, n-C14:1) (periplasm), EC 3.1.1.5
   H2O + 1-Acyl-sn-glycero-3-phosphoglycerol tetradec-7-enoyl <=> H+ + Glycerophosphoglycerol + tetradecenoate  (cytosol)
   Genes: (peg.1203) or (peg.822) or (peg.741)

184. Lysophospholipase L1 (2-acylglycerophosphoglycerol, n-C14:0) (periplasm), EC 3.1.1.5
   H2O + 1-Acyl-sn-glycero-3-phosphoglycerol tetradecanoyl <=> H+ + Glycerophosphoglycerol + Myristic acid  (cytosol)
   Genes: (peg.1203) or (peg.822) or (peg.741)

185. Lysophospholipase L1 (2-acylglycerophosphoglycerol, n-C18:0) (periplasm), EC 3.1.1.5
   H2O + 1-Acyl-sn-glycero-3-phosphoglycerol octadecanoyl <=> H+ + ocdca + Glycerophosphoglycerol  (cytosol)
   Genes: (peg.1203) or (peg.822) or (peg.741)

186. fatty-acid--CoA ligase (octadecanoate), EC 6.2.1.3
   ATP + CoA + H+ + ocdca => PPi + AMP + strcoa  (cytosol)
   Genes: (peg.1837) or (peg.639)

187. Lysophospholipase L2 (2-acylglycerophosphoethanolamine, n-C18:0), EC 3.1.1.5
   H2O + 2-Acyl-sn-glycero-3-phosphoethanolamine (n-C18:0) <=> H+ + Glycerophosphoethanolamine + ocdca  (cytosol)
   Genes: (peg.1203) or (peg.822) or (peg.741)

188. Lysophospholipase L1 (2-acylglycerophosphoethanolamine, n-C14:0) (periplasm), EC 3.1.1.5
   H2O + 1-Acyl-sn-glycero-3-phosphoethanolamine tetradecanoyl <=> H+ + Glycerophosphoethanolamine + Myristic acid  (cytosol)
   Genes: (peg.1203) or (peg.822) or (peg.741)

189. Lysophospholipase L2 (2-acylglycerophosphoethanolamine, n-C14:0), EC 3.1.1.5
   H2O + 2-Acyl-sn-glycero-3-phosphoethanolamine tetradecanoyl <=> H+ + Glycerophosphoethanolamine + Myristic acid  (cytosol)
   Genes: (peg.1203) or (peg.822) or (peg.741)

190. fatty-acid--CoA ligase (tetradecanoate), EC 6.2.1.3
   ATP + CoA + H+ + Myristic acid => PPi + AMP + Myristoyl-CoA  (cytosol)
   Genes: (peg.1837) or (peg.639)

191. Lysophospholipase L2 (2-acylglycerophosphoglycerol, n-C14:0), EC 3.1.1.5
   H2O + 2-Acyl-sn-glycero-3-phosphoglycerol tetradecanoyl <=> H+ + Glycerophosphoglycerol + Myristic acid  (cytosol)
   Genes: (peg.1203) or (peg.822) or (peg.741)

192. Lysophospholipase L2 (2-acylglycerophosphoglycerol, n-C18:0), EC 3.1.1.5
   H2O + 2-Acyl-sn-glycero-3-phosphoglycerol octadecanoyl <=> H+ + ocdca + Glycerophosphoglycerol  (cytosol)
   Genes: (peg.1203) or (peg.822) or (peg.741)

193. Phospholipase A1 (phosphatidylglycerol, n-C18:0) (periplasm), EC 3.1.1.32
   H2O + Phosphatidylglycerol dioctadecanoyl <=> H+ + ocdca + 2-Acyl-sn-glycero-3-phosphoglycerol octadecanoyl  (cytosol)
   Genes: AUTOCOMPLETION

194. fatty-acid--CoA ligase (hexadecenoate), peroxisomal, EC 6.2.1.3
   ATP + CoA + H+ + hexadecenoate => PPi + AMP + Hexadecenoyl-CoA  (cytosol)
   Genes: (peg.1837) or (peg.639)

195. fatty-acid--CoA ligase (octadecenoate), EC 6.2.1.3
   ATP + CoA + H+ + octadecenoate => PPi + AMP + Octadecenoyl-CoA  (cytosol)
   Genes: (peg.1837) or (peg.639)

196. 4-methyl-3-oxo-hexanoyl-ACP:NADP+ oxidoreductase, EC 1.1.1.0
   NADPH + H+ + 4-methyl-3-oxo-hexanoyl-ACP <=> NADP + 4-methyl-3-hydroxy-hexanoyl-ACP  (cytosol)
   Genes: peg.464

197. 4-methyl-3-hydroxy-hexanoyl-ACP hydro-lyase, EC 4.2.1.0
   4-methyl-3-hydroxy-hexanoyl-ACP <=> H2O + 4-methyl-trans-hex-2-enoyl-ACP  (cytosol)
   Genes: peg.490

198. 4-methyl-trans-hex-2-enoyl-ACP:NAD+ oxidoreductase (A-specific), EC 1.3.1.0
   NADH + H+ + 4-methyl-trans-hex-2-enoyl-ACP => NAD + 4-methyl-hexanoyl-ACP  (cytosol)
   Genes: peg.1314

199. 4-methyl-hexanoyl-ACP:malonyl-[acyl-carrier-protein] C-acyltransferase (decarboxylating), EC 2.3.1.0
   H+ + Malonyl-acyl-carrierprotein- + 4-methyl-hexanoyl-ACP => CO2 + ACP + 6-methyl-3-oxo-octanoyl-ACP  (cytosol)
   Genes: peg.1120 and peg.1120 and peg.1121

200. 6-methyl-3-oxo-octanoyl-ACP:NADP+ oxidoreductase, EC 1.1.1.0
   NADPH + H+ + 6-methyl-3-oxo-octanoyl-ACP <=> NADP + 6-methyl-3-hydroxy-octanoyl-ACP  (cytosol)
   Genes: peg.464

201. 6-methyl-3-hydroxy-octanoyl-ACP hydro-lyase, EC 4.2.1.0
   6-methyl-3-hydroxy-octanoyl-ACP <=> H2O + 6-methyl-trans-oct-2-enoyl-ACP  (cytosol)
   Genes: peg.490

202. 6-methyl-trans-oct-2-enoyl-ACP:NAD+ oxidoreductase (A-specific), EC 1.3.1.0
   NADH + H+ + 6-methyl-trans-oct-2-enoyl-ACP => NAD + 6-methyl-octanoyl-ACP  (cytosol)
   Genes: peg.1314

203. 6-methyl-octanoyl-ACP:malonyl-[acyl-carrier-protein] C-acyltransferase (decarboxylating), EC 2.3.1.0
   H+ + Malonyl-acyl-carrierprotein- + 6-methyl-octanoyl-ACP => CO2 + ACP + 8-methyl-3-oxo-decanoyl-ACP  (cytosol)
   Genes: peg.1120 and peg.1120 and peg.1121

204. 8-methyl-3-oxo-decanoyl-ACP:NADP+ oxidoreductase, EC 1.1.1.0
   NADPH + H+ + 8-methyl-3-oxo-decanoyl-ACP <=> NADP + 8-methyl-3-hydroxy-decanoyl-ACP  (cytosol)
   Genes: peg.464

205. 8-methyl-3-hydroxy-decanoyl-ACP hydro-lyase, EC 4.2.1.0
   8-methyl-3-hydroxy-decanoyl-ACP <=> H2O + 8-methyl-trans-dec-2-enoyl-ACP  (cytosol)
   Genes: peg.490

206. 8-methyl-trans-dec-2-enoyl-ACP:NAD+ oxidoreductase (A-specific), EC 1.3.1.0
   NADH + H+ + 8-methyl-trans-dec-2-enoyl-ACP => NAD + 8-methyl-decanoyl-ACP  (cytosol)
   Genes: peg.1314

207. 8-methyl-decanoyl-ACP:malonyl-[acyl-carrier-protein] C-acyltransferase (decarboxylating), EC 2.3.1.0
   H+ + Malonyl-acyl-carrierprotein- + 8-methyl-decanoyl-ACP => CO2 + ACP + 10-methyl-3-oxo-dodecanoyl-ACP  (cytosol)
   Genes: peg.1120 and peg.1120 and peg.1121

208. 10-methyl-3-oxo-dodecanoyl-ACP:NADP+ oxidoreductase, EC 1.1.1.0
   NADPH + H+ + 10-methyl-3-oxo-dodecanoyl-ACP <=> NADP + 10-methyl-3-hydroxy-dodecanoyl-ACP  (cytosol)
   Genes: peg.464

209. 10-methyl-3-hydroxy-dodecanoyl-ACP hydro-lyase, EC 4.2.1.0
   10-methyl-3-hydroxy-dodecanoyl-ACP <=> H2O + 10-methyl-trans-dodec-2-enoyl-ACP  (cytosol)
   Genes: peg.490

210. 10-methyl-trans-dodec-2-enoyl-ACP:NAD+ oxidoreductase (A-specific), EC 1.3.1.0
   NADH + H+ + 10-methyl-trans-dodec-2-enoyl-ACP => NAD + 10-methyl-dodecanoyl-ACP  (cytosol)
   Genes: peg.1314

211. 10-methyl-dodecanoyl-ACP:malonyl-[acyl-carrier-protein] C-acyltransferase (decarboxylating), EC 2.3.1.0
   H+ + Malonyl-acyl-carrierprotein- + 10-methyl-dodecanoyl-ACP => CO2 + ACP + 12-methyl-3-oxo-tetra-decanoyl-ACP  (cytosol)
   Genes: peg.1120 and peg.1120 and peg.1121

212. 12-methyl-3-oxo-tetra-decanoyl-ACP:NADP+ oxidoreductase, EC 1.1.1.0
   NADPH + H+ + 12-methyl-3-oxo-tetra-decanoyl-ACP <=> NADP + 12-methyl-3-hydroxy-tetra-decanoyl-ACP  (cytosol)
   Genes: peg.464

213. 12-methyl-3-hydroxy-tetra-decanoyl-ACP hydro-lyase, EC 4.2.1.0
   12-methyl-3-hydroxy-tetra-decanoyl-ACP <=> H2O + 12-methyl-trans-tetra-dec-2-enoyl-ACP  (cytosol)
   Genes: peg.490

214. 12-methyl-trans-tetra-dec-2-enoyl-ACP:NAD+ oxidoreductase (A-specific), EC 1.3.1.0
   NADH + H+ + 12-methyl-trans-tetra-dec-2-enoyl-ACP => NAD + 12-methyl-tetra-decanoyl-ACP  (cytosol)
   Genes: peg.1314

215. 12-methyl-tetra-decanoyl-ACP:malonyl-[acyl-carrier-protein] C-acyltransferase (decarboxylating), EC 2.3.1.0
   H+ + Malonyl-acyl-carrierprotein- + 12-methyl-tetra-decanoyl-ACP => CO2 + ACP + 14-methyl-3-oxo-hexa-decanoyl-ACP  (cytosol)
   Genes: peg.1120 and peg.1120 and peg.1121

216. 14-methyl-3-oxo-hexa-decanoyl-ACP:NADP+ oxidoreductase, EC 1.1.1.0
   NADPH + H+ + 14-methyl-3-oxo-hexa-decanoyl-ACP <=> NADP + 14-methyl-3-hydroxy-hexa-decanoyl-ACP  (cytosol)
   Genes: peg.464

217. 14-methyl-3-hydroxy-hexa-decanoyl-ACP hydro-lyase, EC 4.2.1.0
   14-methyl-3-hydroxy-hexa-decanoyl-ACP <=> H2O + 14-methyl-trans-hexa-dec-2-enoyl-ACP  (cytosol)
   Genes: peg.490

218. 14-methyl-trans-hexa-dec-2-enoyl-ACP:NAD+ oxidoreductase (A-specific), EC 1.3.1.0
   NADH + H+ + 14-methyl-trans-hexa-dec-2-enoyl-ACP => NAD + 14-methyl-hexa-decanoyl-ACP  (cytosol)
   Genes: peg.1314

219. palmitoyl-1-acylglycerol-3-phosphate O-acyltransferase, EC 2.3.1.51
   Palmitoyl-CoA + 1-hexadecanoyl-sn-glycerol 3-phosphate => CoA + 1,2-dihexadecanoyl-sn-glycerol 3-phosphate  (cytosol)
   Genes: peg.1013

220. diacylglycerol kinase (n-C16:0), EC 2.7.1.107
   ATP + 1,2-Diacyl-sn-glycerol dihexadecanoyl <=> ADP + 1,2-dihexadecanoyl-sn-glycerol 3-phosphate  (cytosol)
   Genes: peg.146

221. CDP-diacylglycerol synthetase (n-C16:0), EC 2.7.7.41
   CTP + 1,2-dihexadecanoyl-sn-glycerol 3-phosphate <=> PPi + CDP-1,2-dihexadecanoylglycerol  (cytosol)
   Genes: peg.566

222. 1-hexadecanoyl-sn-glycerol 3-phosphate O-acyltransferase (n-C16:0), EC 2.3.1.51
   Palmitoyl-ACP + 1-hexadecanoyl-sn-glycerol 3-phosphate => ACP + 1,2-dihexadecanoyl-sn-glycerol 3-phosphate  (cytosol)
   Genes: peg.1013

223. 1-tetradecanoyl-sn-glycerol 3-phosphate O-acyltransferase (n-C14:0), EC 2.3.1.51
   Myristoyl-ACP + 1-tetradecanoyl-sn-glycerol 3-phosphate => ACP + 1,2-ditetradecanoyl-sn-glycerol 3-phosphate  (cytosol)
   Genes: peg.1013

224. Isobranched carbiolipin synthesis
   0.0002371 Isoheptadecanoylcardiolipin (B. subtilis) + 0.0002576 Isopentadecanoylcardiolipin (B. subtilis) + 0.0002469 Isohexadecanoylcardiolipin (B. subtilis) <=> Isobranched carbiolipin  (cytosol)
   Genes: UNIVERSAL

225. Isobranched phosphatidylglycerol synthesis
   0.0003338 Diisoheptadecanoylphosphatidylglycerol + 0.0003759 Diisotetradecanoylphosphatidylglycerol + 0.0003608 Diisopentadecanoylphosphatidylglycerol + 0.0003467 Diisohexadecanoylphosphatidylglycerol <=> Isobranched phosphatidylglycerol  (cytosol)
   Genes: UNIVERSAL

226. 5-methyl-3-oxo-hexanoyl-ACP:NADP+ oxidoreductase, EC 1.1.1.0
   NADPH + H+ + 5-methyl-3-oxo-hexanoyl-ACP <=> NADP + 5-methyl-3-hydroxy-hexanoyl-ACP  (cytosol)
   Genes: peg.464

227. 5-methyl-3-hydroxy-hexanoyl-ACP hydro-lyase, EC 4.2.1.0
   5-methyl-3-hydroxy-hexanoyl-ACP <=> H2O + 5-methyl-trans-hex-2-enoyl-ACP  (cytosol)
   Genes: peg.490

228. 5-methyl-trans-hex-2-enoyl-ACP:NAD+ oxidoreductase (A-specific), EC 1.3.1.0
   NADH + H+ + 5-methyl-trans-hex-2-enoyl-ACP => NAD + 5-methyl-hexanoyl-ACP  (cytosol)
   Genes: peg.1314

229. 5-methyl-hexanoyl-ACP:malonyl-[acyl-carrier-protein] C-acyltransferase (decarboxylating), EC 2.3.1.0
   H+ + Malonyl-acyl-carrierprotein- + 5-methyl-hexanoyl-ACP => CO2 + ACP + 7-methyl-3-oxo-octanoyl-ACP  (cytosol)
   Genes: peg.1120 and peg.1120 and peg.1121

230. 7-methyl-3-oxo-octanoyl-ACP:NADP+ oxidoreductase, EC 1.1.1.0
   NADPH + H+ + 7-methyl-3-oxo-octanoyl-ACP <=> NADP + 7-methyl-3-hydroxy-octanoyl-ACP  (cytosol)
   Genes: peg.464

231. 7-methyl-3-hydroxy-octanoyl-ACP hydro-lyase, EC 4.2.1.0
   7-methyl-3-hydroxy-octanoyl-ACP <=> H2O + 7-methyl-trans-oct-2-enoyl-ACP  (cytosol)
   Genes: peg.490

232. 7-methyl-trans-oct-2-enoyl-ACP:NAD+ oxidoreductase (A-specific), EC 1.3.1.0
   NADH + H+ + 7-methyl-trans-oct-2-enoyl-ACP => NAD + 7-methyl-octanoyl-ACP  (cytosol)
   Genes: peg.1314

233. 7-methyl-octanoyl-ACP:malonyl-[acyl-carrier-protein] C-acyltransferase (decarboxylating), EC 2.3.1.0
   H+ + Malonyl-acyl-carrierprotein- + 7-methyl-octanoyl-ACP => CO2 + ACP + 9-methyl-3-oxo-decanoyl-ACP  (cytosol)
   Genes: peg.1120 and peg.1120 and peg.1121

234. 9-methyl-3-oxo-decanoyl-ACP:NADP+ oxidoreductase, EC 1.1.1.0
   NADPH + H+ + 9-methyl-3-oxo-decanoyl-ACP <=> NADP + 9-methyl-3-hydroxy-decanoyl-ACP  (cytosol)
   Genes: peg.464

235. 9-methyl-3-hydroxy-decanoyl-ACP hydro-lyase, EC 4.2.1.0
   9-methyl-3-hydroxy-decanoyl-ACP <=> H2O + 9-methyl-trans-dec-2-enoyl-ACP  (cytosol)
   Genes: peg.490

236. 9-methyl-trans-dec-2-enoyl-ACP:NAD+ oxidoreductase (A-specific), EC 1.3.1.0
   NADH + H+ + 9-methyl-trans-dec-2-enoyl-ACP => NAD + 9-methyl-decanoyl-ACP  (cytosol)
   Genes: peg.1314

237. 9-methyl-decanoyl-ACP:malonyl-[acyl-carrier-protein] C-acyltransferase (decarboxylating), EC 2.3.1.0
   H+ + Malonyl-acyl-carrierprotein- + 9-methyl-decanoyl-ACP => CO2 + ACP + 11-methyl-3-oxo-dodecanoyl-ACP  (cytosol)
   Genes: peg.1120 and peg.1120 and peg.1121

238. 11-methyl-3-oxo-dodecanoyl-ACP:NADP+ oxidoreductase, EC 1.1.1.0
   NADPH + H+ + 11-methyl-3-oxo-dodecanoyl-ACP <=> NADP + 11-methyl-3-hydroxy-dodecanoyl-ACP  (cytosol)
   Genes: peg.464

239. 11-methyl-3-hydroxy-dodecanoyl-ACP hydro-lyase, EC 4.2.1.0
   11-methyl-3-hydroxy-dodecanoyl-ACP <=> H2O + 11-methyl-trans-dodec-2-enoyl-ACP  (cytosol)
   Genes: peg.490

240. 11-methyl-trans-dodec-2-enoyl-ACP:NAD+ oxidoreductase (A-specific), EC 1.3.1.0
   NADH + H+ + 11-methyl-trans-dodec-2-enoyl-ACP => NAD + 11-methyl-dodecanoyl-ACP  (cytosol)
   Genes: peg.1314

241. 11-methyl-dodecanoyl-ACP:malonyl-[acyl-carrier-protein] C-acyltransferase (decarboxylating), EC 2.3.1.0
   H+ + Malonyl-acyl-carrierprotein- + 11-methyl-dodecanoyl-ACP => CO2 + ACP + 13-methyl-3-oxo-tetra-decanoyl-ACP  (cytosol)
   Genes: peg.1120 and peg.1120 and peg.1121

242. 13-methyl-3-oxo-tetra-decanoyl-ACP:NADP+ oxidoreductase, EC 1.1.1.0
   NADPH + H+ + 13-methyl-3-oxo-tetra-decanoyl-ACP <=> NADP + 13-methyl-3-hydroxy-tetra-decanoyl-ACP  (cytosol)
   Genes: peg.464

243. 13-methyl-3-hydroxy-tetra-decanoyl-ACP hydro-lyase, EC 4.2.1.0
   13-methyl-3-hydroxy-tetra-decanoyl-ACP <=> H2O + 13-methyl-trans-tetra-dec-2-enoyl-ACP  (cytosol)
   Genes: peg.490

244. 13-methyl-trans-tetra-dec-2-enoyl-ACP:NAD+ oxidoreductase (A-specific), EC 1.3.1.0
   NADH + H+ + 13-methyl-trans-tetra-dec-2-enoyl-ACP => NAD + 13-methyl-tetra-decanoyl-ACP  (cytosol)
   Genes: peg.1314

245. 13-methyl-tetra-decanoyl-ACP:malonyl-[acyl-carrier-protein] C-acyltransferase (decarboxylating), EC 2.3.1.0
   H+ + Malonyl-acyl-carrierprotein- + 13-methyl-tetra-decanoyl-ACP => CO2 + ACP + 15-methyl-3-oxo-hexa-decanoyl-ACP  (cytosol)
   Genes: peg.1120 and peg.1120 and peg.1121

246. 15-methyl-3-oxo-hexa-decanoyl-ACP:NADP+ oxidoreductase, EC 1.1.1.0
   NADPH + H+ + 15-methyl-3-oxo-hexa-decanoyl-ACP <=> NADP + 15-methyl-3-hydroxy-hexa-decanoyl-ACP  (cytosol)
   Genes: peg.464

247. 15-methyl-3-hydroxy-hexa-decanoyl-ACP hydro-lyase, EC 4.2.1.0
   15-methyl-3-hydroxy-hexa-decanoyl-ACP <=> H2O + 15-methyl-trans-hexa-dec-2-enoyl-ACP  (cytosol)
   Genes: peg.490

248. 15-methyl-trans-hexa-dec-2-enoyl-ACP:NAD+ oxidoreductase (A-specific), EC 1.3.1.0
   NADH + H+ + 15-methyl-trans-hexa-dec-2-enoyl-ACP => NAD + 15-methyl-hexa-decanoyl-ACP  (cytosol)
   Genes: peg.1314

249. 4-methyl-3-oxo-pentanoyl-ACP:NADP+ oxidoreductase, EC 1.1.1.0
   NADPH + H+ + 4-methyl-3-oxo-pentanoyl-ACP <=> NADP + 4-methyl-3-hydroxy-pentanoyl-ACP  (cytosol)
   Genes: peg.464

250. 4-methyl-3-hydroxy-pentanoyl-ACP hydro-lyase, EC 4.2.1.0
   4-methyl-3-hydroxy-pentanoyl-ACP <=> H2O + 4-methyl-trans-pent-2-enoyl-ACP  (cytosol)
   Genes: peg.490

251. 4-methyl-trans-pent-2-enoyl-ACP:NAD+ oxidoreductase (A-specific), EC 1.3.1.0
   NADH + H+ + 4-methyl-trans-pent-2-enoyl-ACP => NAD + 4-methyl-pentanoyl-ACP  (cytosol)
   Genes: peg.1314

252. 4-methyl-pentanoyl-ACP:malonyl-[acyl-carrier-protein] C-acyltransferase (decarboxylating), EC 2.3.1.0
   H+ + Malonyl-acyl-carrierprotein- + 4-methyl-pentanoyl-ACP => CO2 + ACP + 6-methyl-3-oxo-heptanoyl-ACP  (cytosol)
   Genes: peg.1120 and peg.1120 and peg.1121

253. 6-methyl-3-oxo-heptanoyl-ACP:NADP+ oxidoreductase, EC 1.1.1.0
   NADPH + H+ + 6-methyl-3-oxo-heptanoyl-ACP <=> NADP + 6-methyl-3-hydroxy-heptanoyl-ACP  (cytosol)
   Genes: peg.464

254. 6-methyl-3-hydroxy-heptanoyl-ACP hydro-lyase, EC 4.2.1.0
   6-methyl-3-hydroxy-heptanoyl-ACP <=> H2O + 6-methyl-trans-hept-2-enoyl-ACP  (cytosol)
   Genes: peg.490

255. 6-methyl-trans-hept-2-enoyl-ACP:NAD+ oxidoreductase (A-specific), EC 1.3.1.0
   NADH + H+ + 6-methyl-trans-hept-2-enoyl-ACP => NAD + 6-methyl-heptanoyl-ACP  (cytosol)
   Genes: peg.1314

256. 6-methyl-heptanoyl-ACP:malonyl-[acyl-carrier-protein] C-acyltransferase (decarboxylating), EC 2.3.1.0
   H+ + Malonyl-acyl-carrierprotein- + 6-methyl-heptanoyl-ACP => CO2 + ACP + 8-methyl-3-oxo-nonanoyl-ACP  (cytosol)
   Genes: peg.1120 and peg.1120 and peg.1121

257. 8-methyl-3-oxo-nonanoyl-ACP:NADP+ oxidoreductase, EC 1.1.1.0
   NADPH + H+ + 8-methyl-3-oxo-nonanoyl-ACP <=> NADP + 8-methyl-3-hydroxy-nonanoyl-ACP  (cytosol)
   Genes: peg.464

258. 8-methyl-3-hydroxy-nonanoyl-ACP hydro-lyase, EC 4.2.1.0
   8-methyl-3-hydroxy-nonanoyl-ACP <=> H2O + 8-methyl-trans-non-2-enoyl-ACP  (cytosol)
   Genes: peg.490

259. 8-methyl-trans-non-2-enoyl-ACP:NAD+ oxidoreductase (A-specific), EC 1.3.1.0
   NADH + H+ + 8-methyl-trans-non-2-enoyl-ACP => NAD + 8-methyl-nonanoyl-ACP  (cytosol)
   Genes: peg.1314

260. 8-methyl-nonanoyl-ACP:malonyl-[acyl-carrier-protein] C-acyltransferase (decarboxylating), EC 2.3.1.0
   H+ + Malonyl-acyl-carrierprotein- + 8-methyl-nonanoyl-ACP => CO2 + ACP + 10-methyl-3-oxo-undecanoyl-ACP  (cytosol)
   Genes: peg.1120 and peg.1120 and peg.1121

261. 10-methyl-3-oxo-undecanoyl-ACP:NADP+ oxidoreductase, EC 1.1.1.0
   NADPH + H+ + 10-methyl-3-oxo-undecanoyl-ACP <=> NADP + 10-methyl-3-hydroxy-undecanoyl-ACP  (cytosol)
   Genes: peg.464

262. 10-methyl-3-hydroxy-undecanoyl-ACP hydro-lyase, EC 4.2.1.0
   10-methyl-3-hydroxy-undecanoyl-ACP <=> H2O + 10-methyl-trans-undec-2-enoyl-ACP  (cytosol)
   Genes: peg.490

263. 10-methyl-trans-undec-2-enoyl-ACP:NAD+ oxidoreductase (A-specific), EC 1.3.1.0
   NADH + H+ + 10-methyl-trans-undec-2-enoyl-ACP => NAD + 10-methyl-undecanoyl-ACP  (cytosol)
   Genes: peg.1314

264. 10-methyl-undecanoyl-ACP:malonyl-[acyl-carrier-protein] C-acyltransferase (decarboxylating), EC 2.3.1.0
   H+ + Malonyl-acyl-carrierprotein- + 10-methyl-undecanoyl-ACP => CO2 + ACP + 12-methyl-3-oxo-tridecanoyl-ACP  (cytosol)
   Genes: peg.1120 and peg.1120 and peg.1121

265. 12-methyl-3-oxo-tridecanoyl-ACP:NADP+ oxidoreductase, EC 1.1.1.0
   NADPH + H+ + 12-methyl-3-oxo-tridecanoyl-ACP <=> NADP + 12-methyl-3-hydroxy-tridecanoyl-ACP  (cytosol)
   Genes: peg.464

266. 12-methyl-3-hydroxy-tridecanoyl-ACP hydro-lyase, EC 4.2.1.0
   12-methyl-3-hydroxy-tridecanoyl-ACP <=> H2O + 12-methyl-trans-tridec-2-enoyl-ACP  (cytosol)
   Genes: peg.490

267. 12-methyl-trans-tridec-2-enoyl-ACP:NAD+ oxidoreductase (A-specific), EC 1.3.1.0
   NADH + H+ + 12-methyl-trans-tridec-2-enoyl-ACP => NAD + 12-methyl-tridecanoyl-ACP  (cytosol)
   Genes: peg.1314

268. 12-methyl-tridecanoyl-ACP:malonyl-[acyl-carrier-protein] C-acyltransferase (decarboxylating), EC 2.3.1.0
   H+ + Malonyl-acyl-carrierprotein- + 12-methyl-tridecanoyl-ACP => CO2 + ACP + 14-methyl-3-oxo-pentadecanoyl-ACP  (cytosol)
   Genes: peg.1120 and peg.1120 and peg.1121

269. 14-methyl-3-oxo-pentadecanoyl-ACP:NADP+ oxidoreductase, EC 1.1.1.0
   NADPH + H+ + 14-methyl-3-oxo-pentadecanoyl-ACP <=> NADP + 14-methyl-3-hydroxy-pentadecanoyl-ACP  (cytosol)
   Genes: peg.464

270. 14-methyl-3-hydroxy-pentadecanoyl-ACP hydro-lyase, EC 4.2.1.0
   14-methyl-3-hydroxy-pentadecanoyl-ACP <=> H2O + 14-methyl-trans-pentadec-2-enoyl-ACP  (cytosol)
   Genes: peg.490

271. 14-methyl-trans-pentadec-2-enoyl-ACP:NAD+ oxidoreductase (A-specific), EC 1.3.1.0
   NADH + H+ + 14-methyl-trans-pentadec-2-enoyl-ACP => NAD + 14-methyl-pentadecanoyl-ACP  (cytosol)
   Genes: peg.1314

272. Indole-3-acetamide amidohydrolase, EC 3.5.1.4
   H2O + Indole-3-acetamide => NH3 + Indoleacetate  (cytosol)
   Genes: peg.2558

273. D-Glucose-ABC transport, EC 7.5.2.-
   H2O [cytosol] + ATP [cytosol] + D-Glucose [extracellular] => ADP [cytosol] + Phosphate [cytosol] + D-Glucose [cytosol] + H+ [cytosol]
   Genes: peg.1817 and peg.1818 and peg.1819 and peg.1817 and peg.1818 and peg.1817 and peg.1818 and peg.1819 and peg.1820

274. 6-Phospho-beta-D-glucosyl-(1,4)-D-gluxose glucohydrolase, EC 3.2.1.86
   H2O + cellobiose 6-phoshate <=> D-Glucose + D-glucose-6-phosphate  (cytosol)
   Genes: peg.2034

275. Glucose-phosphotransferase (PTS) system
   D-Glucose [extracellular] + Phosphoenolpyruvate [cytosol] <=> Pyruvate [cytosol] + D-glucose-6-phosphate [cytosol]
   Genes: (peg.1651) or (peg.1537) or (peg.1257)

276. Galactitol transport via PEP:Pyr PTS
   Phosphoenolpyruvate [cytosol] + Dulcose [extracellular] <=> Pyruvate [cytosol] + Galactitol 1-phosphate [cytosol]
   Genes: peg.2013 and peg.2014 and peg.2015 and peg.2013 and peg.2014 and peg.2013

277. D-fructose transport via PEP:Pyr PTS
   Phosphoenolpyruvate [cytosol] + D-Fructose [extracellular] <=> Pyruvate [cytosol] + D-fructose-1-phosphate [cytosol]
   Genes: peg.1484

278. N-Acetyl-D-glucosamine transport via PEP:Pyr PTS
   Phosphoenolpyruvate [cytosol] + N-Acetyl-D-glucosamine [extracellular] <=> Pyruvate [cytosol] + N-Acetyl-D-glucosamine 6-phosphate [cytosol]
   Genes: (peg.1012) or (peg.2033)

279. trehalose transport via PEP:Pyr PTS, EC 2.7.1.69
   Phosphoenolpyruvate [cytosol] + TRHL [extracellular] <=> Pyruvate [cytosol] + Trehalose 6-phosphate [cytosol]
   Genes: peg.93

280. D-mannose transport via PEP:Pyr PTS
   Phosphoenolpyruvate [cytosol] + D-Mannose [extracellular] <=> Pyruvate [cytosol] + D-mannose-6-phosphate [cytosol]
   Genes: peg.2001

281. sucrose transport via PEP:Pyr PTS
   Phosphoenolpyruvate [cytosol] + Sucrose [extracellular] <=> Pyruvate [cytosol] + 6-Phosphosucrose [cytosol]
   Genes: peg.342

282. mannitol transport via PEP:Pyr PTS
   Phosphoenolpyruvate [cytosol] + D-Mannitol [extracellular] <=> Pyruvate [cytosol] + D-mannitol-1-phosphate [cytosol]
   Genes: peg.712 and peg.714 and peg.712

283. maltose transport via PEP:Pyr PTS
   Phosphoenolpyruvate [cytosol] + Maltose [extracellular] <=> Pyruvate [cytosol] + maltose-6-phosphate [cytosol]
   Genes: peg.2010

284. UDPglucose:D-glucose-6-phosphate 1-alpha-D-glucosyltransferase, EC 2.4.1.15
   UDP-glucose + D-glucose-6-phosphate <=> UDP + Trehalose 6-phosphate  (cytosol)
   Genes: AUTOCOMPLETION

285. D-Fructose 1-phosphate D-glyceraldehyde-3-phosphate-lyase, EC 4.1.2.13
   D-fructose-1-phosphate <=> Glycerone-phosphate + D-Glyceraldehyde  (cytosol)
   Genes: peg.576

286. Glycerone phosphate phosphohydrolase (alkaline optimum), EC 3.1.3.1
   H2O + Glycerone-phosphate => Phosphate + H+ + Glycerone  (cytosol)
   Genes: peg.1986

287. alpha-D-Glucose 6-phosphate ketol-isomerase, EC 5.1.3.15
   D-glucose-6-phosphate <=> beta-D-Glucose 6-phosphate  (cytosol)
   Genes: peg.943